One subsystem of Bacteria_sp_5 (MetabioinfomicsLab/Sanguineti_2025_code), a genome-scale metabolic model of an organism or community that the file does not name: 314 reactions and 153 genes (part 1 of 2).

1. 5-aminolevulinate hydro-lyase (adding 5-aminolevulinate and cyclizing; porphobilinogen-forming), EC 4.2.1.24
   2 5-Aminolevulinate → 2 H2O + H+ + Porphobilinogen  (cytosol)
   Genes: mca_mca_bin_89263_contig_16327_367_1269

2. porphobilinogen:(4-[2-carboxyethyl]-3-[carboxymethyl]pyrrol-2-yl)methyltransferase (hydrolysing), EC 2.5.1.61, 4.3.1.8
   H2O + 4 Porphobilinogen → 4 NH3 + Hydroxymethylbilane  (cytosol)
   Genes: mca_mca_bin_89263_contig_140853_1363_2277

3. ATP phosphohydrolase (protein-secreting), EC 3.6.3.17
   H2O + ATP → Phosphate + H+ + ADP  (cytosol)
   Genes: (mca_mca_bin_89263_contig_39022_3422_1929 and mca_mca_bin_89263_contig_39022_1862_990) or mca_mca_bin_89263_contig_176366_209_1723 or mca_mca_bin_89263_contig_71160_2271_826

4. NADPH:NAD+ oxidoreductase (B-specific), EC 1.6.1.2
   NAD + NADPH ⇌ NADH + NADP  (cytosol)
   Genes: mca_mca_bin_89263_contig_105949_1012_2

5. (S)-Lactate:ferricytochrome-c 2-oxidoreductase, EC 1.1.2.3
   2 Cytochrome c3+ + L-Lactate → 2 H+ + Pyruvate + 2 Cytochrome c2+  (cytosol)
   Genes: mca_mca_bin_89263_contig_106570_1203_2141

6. pyruvate:thiamin diphosphate acetaldehydetransferase (decarboxylating), EC 1.2.4.1
   H+ + Pyruvate + TPP → CO2 + 2-Hydroxyethyl-ThPP  (cytosol)
   Genes: mca_mca_bin_89263_contig_126434_1730_777

7. 2-(alpha-Hydroxyethyl)thiamine diphosphate:lipoamide, EC 1.2.4.1
   2-Hydroxyethyl-ThPP + Lipoamide ⇌ TPP + S-Acetyldihydrolipoamide  (cytosol)
   Genes: mca_mca_bin_89263_contig_126434_1730_777

8. pyruvate:NAD+ 2-oxidoreductase (CoA-acetylating), EC 1.2.4.1
   Pyruvate + NAD + CoA → CO2 + NADH + Acetyl-CoA  (cytosol)
   Genes: mca_mca_bin_89263_contig_126434_1730_777

9. acetaldehyde:NAD+ oxidoreductase (CoA-acetylating), EC 1.2.1.10
   NAD + CoA + Acetaldehyde ⇌ H+ + NADH + Acetyl-CoA  (cytosol)
   Genes: mca_mca_bin_89263_contig_138006_435_1856

10. acetyl-CoA:phosphate acetyltransferase, EC 2.3.1.8
   Phosphate + Acetyl-CoA ⇌ CoA + Acetylphosphate  (cytosol)
   Genes: mca_mca_bin_89263_contig_92756_328_1317

11. ATP:acetate phosphotransferase, EC 2.7.2.1
   ATP + Acetate ⇌ ADP + Acetylphosphate  (cytosol)
   Genes: mca_mca_bin_89263_contig_45777_1772_603 or mca_mca_bin_89263_contig_92756_1398_2390

12. Butanoyl-CoA:acetate CoA-transferase, EC 2.8.3.8
   Acetate + Butyryl-CoA ⇌ Acetyl-CoA + Butyrate  (cytosol)
   Genes: mca_mca_bin_89263_contig_149586_456_1553

13. Acetoacetyl-CoA:acetate CoA-transferase, EC 2.8.3.8
   Acetate + Acetoacetyl-CoA ⇌ Acetyl-CoA + Acetoacetate  (cytosol)
   Genes: mca_mca_bin_89263_contig_149586_456_1553

14. Acetyl-CoA:D-glucosamine-1-phosphate N-acetyltransferase, EC 2.3.1.157
   Acetyl-CoA + D-Glucosamine1-phosphate → H+ + CoA + N-Acetyl-D-glucosamine1-phosphate  (cytosol)
   Genes: mca_mca_bin_89263_contig_117464_177_1190

15. UTP:N-acetyl-alpha-D-glucosamine-1-phosphate uridylyltransferase, EC 2.7.7.23
   UTP + N-Acetyl-D-glucosamine1-phosphate ⇌ PPi + UDP-N-acetylglucosamine  (cytosol)
   Genes: mca_mca_bin_89263_contig_117464_177_1190

16. UDP-N-acetyl-D-glucosamine 2-epimerase, EC 5.1.3.14
   H2O + UDP-N-acetylglucosamine → UDP + N-Acetyl-D-mannosamine  (cytosol)
   Genes: mca_mca_bin_89263_contig_49691_1242_124 or mca_mca_bin_89263_contig_9522_1249_113

17. ATP:N-acyl-D-mannosamine 6-phosphotransferase, EC 2.7.1.60
   ATP + N-Acetyl-D-mannosamine → H+ + ADP + N-Acetylmannosamine 6-phosphate  (cytosol)
   Genes: mca_mca_bin_89263_contig_49691_1242_124

18. UDP-N-acetyl-D-glucosamine 4-epimerase, EC 5.1.3.2
   UDP-N-acetylglucosamine ⇌ UDP-N-acetyl-D-galactosamine  (cytosol)
   Genes: mca_mca_bin_89263_contig_172886_333_1256 or mca_mca_bin_89263_contig_21065_754_2

19. UDP-N-acetyl-D-glucosamine 2-epimerase, EC 5.1.3.14
   UDP-N-acetylglucosamine ⇌ UDP-N-acetyl-D-mannosamine  (cytosol)
   Genes: mca_mca_bin_89263_contig_49691_1242_124 or mca_mca_bin_89263_contig_9522_1249_113

20. N-acetyl-D-mannosamine N-acetylmannosaminohydrolase, EC 5.1.3.14
   H2O + UDP-N-acetyl-D-mannosamine → UDP + N-Acetyl-D-mannosamine  (cytosol)
   Genes: mca_mca_bin_89263_contig_49691_1242_124 or mca_mca_bin_89263_contig_9522_1249_113

21. pyruvate ferredoxin oxidoreductase, EC 1.2.7.1, 1.2.7.2
   H+ + CO2 + Acetyl-CoA + 2 Reducedferredoxin ⇌ Pyruvate + CoA + 2 Oxidizedferredoxin  (cytosol)
   Genes: mca_mca_bin_89263_contig_136503_1216_2

22. L-Alanine:3-oxopropanoate aminotransferase, EC 2.6.1.18
   L-Alanine + 3-Oxopropanoate ⇌ Pyruvate + beta-Alanine  (cytosol)
   Genes: mca_mca_bin_89263_contig_102204_1390_68

23. 2-dehydro-3-deoxy-D-galactonate-6-phosphate D-glyceraldehyde-3-phosphate-lyase (pyruvate-forming), EC 4.1.2.14
   2-Dehydro-3-deoxy-D-galactonate 6-phosphate ⇌ Pyruvate + Glyceraldehyde3-phosphate  (cytosol)
   Genes: mca_mca_bin_89263_contig_114312_2_949 or mca_mca_bin_89263_contig_116755_739_1896

24. pyruvate:[dihydrolipoyllysine-residue acetyltransferase]-lipoyllysine 2-oxidoreductase (decarboxylating, acceptor-acetylating), EC 1.2.4.1
   H+ + Pyruvate + Lipoamide → CO2 + S-Acetyldihydrolipoamide  (cytosol)
   Genes: mca_mca_bin_89263_contig_126434_1730_777

25. L-Aspartate-4-semialdehyde hydro-lyase (adding pyruvate and cyclizing), EC 4.2.1.52, 4.3.3.7
   Pyruvate + L-Aspartate4-semialdehyde → H2O + H+ + (2S,4S)-4-Hydroxy-2,3,4,5-tetrahydrodipicolinate  (cytosol)
   Genes: mca_mca_bin_89263_contig_162243_707_1606 or mca_mca_bin_89263_contig_22688_2354_1479

26. 2,3,4,5-Tetrahydrodipicolinate:NAD+ oxidoreductase, EC 1.3.1.26, 1.17.1.8
   H+ + NADH + (2S,4S)-4-Hydroxy-2,3,4,5-tetrahydrodipicolinate → H2O + NAD + tetrahydrodipicolinate  (cytosol)
   Genes: mca_mca_bin_89263_contig_34588_1963_1070

27. 2,3,4,5-Tetrahydrodipicolinate:NADP+ oxidoreductase, EC 1.3.1.26, 1.17.1.8
   H+ + NADPH + (2S,4S)-4-Hydroxy-2,3,4,5-tetrahydrodipicolinate → H2O + NADP + tetrahydrodipicolinate  (cytosol)
   Genes: mca_mca_bin_89263_contig_34588_1963_1070

28. L-Cystine L-Cysteine-lyase (deaminating), EC 4.4.1.8, 4.4.1.13
   H2O + L-Cystine ⇌ Pyruvate + NH3 + Thiocysteine  (cytosol)

29. 5-Dehydro-4-deoxy-D-glucarate tartronate-semialdehyde-lyase, EC 4.1.2.20
   5-Dehydro-4-deoxy-D-glucarate ⇌ Pyruvate + Tartronate semialdehyde  (cytosol)
   Genes: mca_mca_bin_89263_contig_96522_957_193

30. rxn02346, EC 4.1.2.20
   Pyruvate + Tartronate semialdehyde ⇌ 2-Dehydro-3-deoxy-D-glucarate  (cytosol)
   Genes: mca_mca_bin_89263_contig_96522_957_193

31. L-Alanine:3-oxopropanoate aminotransferase, EC 2.6.1.18
   L-Alanine + 3-Oxo-2-methylpropanoate ⇌ Pyruvate + L-3-Amino-isobutyrate  (cytosol)
   Genes: mca_mca_bin_89263_contig_102204_1390_68

32. 2-dehydro-3-deoxy-D-gluconate-6-phosphate D-glyceraldehyde-3-phosphate-lyase, EC 4.1.2.14
   2-Keto-3-deoxy-6-phosphogluconate ⇌ Pyruvate + Glyceraldehyde3-phosphate  (cytosol)
   Genes: mca_mca_bin_89263_contig_114312_2_949

33. PDH2, EC 1.2.7.1, 1.2.7.2
   2 H+ + Pyruvate + CoA + FMN → CO2 + Acetyl-CoA + FMNH2  (cytosol)
   Genes: mca_mca_bin_89263_contig_136503_1216_2

34. 3-hydroxy-5-oxohexanoyl-CoA:acetate CoA-transferase, EC 2.8.3.8
   H+ + Acetyl-CoA + 3-Hydroxy-5-oxohexanoate ⇌ Acetate + 3-Hydroxy-5-oxohexanoyl-CoA  (cytosol)
   Genes: mca_mca_bin_89263_contig_149586_456_1553

35. O-Acetyl-L-homoserine succinate-lyase (adding cysteine), EC 2.5.1.48
   L-Cysteine + O-Acetyl-L-homoserine ⇌ H+ + Acetate + Cystathionine  (cytosol)
   Genes: mca_mca_bin_89263_contig_150162_1130_3

36. O-Acetylhomoserine succinate-lyase (adding cysteine), EC 2.5.1.48
   Selenocysteine + O-Acetylhomoserine ⇌ H+ + Acetate + Selenocystathionine  (cytosol)
   Genes: mca_mca_bin_89263_contig_150162_1130_3

37. Acyl-CoA:acetate CoA-transferase, EC 2.8.3.8
   Acetate + Acyl-CoA → H+ + Acetyl-CoA + Alkanate  (cytosol)
   Genes: mca_mca_bin_89263_contig_149586_456_1553

38. Acetyl-CoA:hexanoate-CoA transferase, EC 2.8.3.8
   Acetyl-CoA + Hexanoate ⇌ Acetate + Hexanoyl-CoA  (cytosol)
   Genes: mca_mca_bin_89263_contig_149586_456_1553

39. Selenocystathionine L-homocysteine-lyase (deaminating), EC 4.4.1.8, 4.4.1.13
   H2O + Selenocystathionine → Pyruvate + NH3 + Selenohomocysteine  (cytosol)
   Genes: mca_mca_bin_89263_contig_150162_1145_3

40. putrescine:pyruvate aminotransferase, EC 2.6.1.29
   Pyruvate + Putrescine ⇌ L-Alanine + 4-Aminobutanal  (cytosol)
   Genes: mca_mca_bin_89263_contig_106912_1965_901

41. L-Alanine:NAD+ oxidoreductase (deaminating), EC 1.4.1.1
   H2O + NAD + L-Alanine → H+ + Pyruvate + NH3 + NADH  (cytosol)
   Genes: mca_mca_bin_89263_contig_40126_6_1013

42. D-4-Hydroxy-2-oxoglutarate glyoxylate-lyase, EC 4.1.2.14
   (2R)-2-hydroxy-4-oxopentanedioate ⇌ Pyruvate + Glyoxalate  (cytosol)
   Genes: mca_mca_bin_89263_contig_114312_2_949

43. alanine racemase, EC 5.1.1.1
   L-Alanine ⇌ D-Alanine  (cytosol)
   Genes: mca_mca_bin_89263_contig_109372_12_875

44. 4-aminobutanal:NAD+ 1-oxidoreductase, EC 1.2.1.19, 1.5.1.35
   H2O + NAD + 4-Aminobutanal → 2 H+ + NADH + GABA  (cytosol)
   Genes: mca_mca_bin_89263_contig_118634_1313_3

45. rxn05118, EC 2.6.1.82
   4-Aminobutanal ⇌ H2O + 1-Pyrroline  (cytosol)
   Genes: mca_mca_bin_89263_contig_106912_1965_901

46. 1-pyrroline dehydrogenase, EC 1.2.1.19, 1.5.1.35
   2 H2O + NAD + 1-Pyrroline → 2 H+ + NADH + GABA  (cytosol)
   Genes: mca_mca_bin_89263_contig_118634_1313_3

47. O4-succinyl-L-homoserine:L-selenocysteine Se-(3-amino-3-carboxypropyl)transferase, EC 2.5.1.48
   Selenocysteine + O-Succinylhomoserine ⇌ H+ + Succinate + Selenocystathionine  (cytosol)
   Genes: mca_mca_bin_89263_contig_150162_1130_3

48. O-Succinyl-L-homoserine succinate-lyase (adding cysteine), EC 2.5.1.48
   H+ + Cystathionine + Succinate ⇌ L-Cysteine + O-Succinyl-L-homoserine  (cytosol)
   Genes: mca_mca_bin_89263_contig_150162_1130_3

49. L-Cysteine hydrogen-sulfide-lyase (deaminating; pyruvate-forming), EC 4.4.1.8, 4.4.1.13
   H2O + L-Cysteine → H+ + Pyruvate + NH3 + H2S  (cytosol)

50. O4-succinyl-L-homoserine:hydrogen sulfide S-(3-amino-3-carboxypropyl)transferase, EC 2.5.1.48
   H2S + O-Succinyl-L-homoserine ⇌ Homocysteine + Succinate  (cytosol)
   Genes: mca_mca_bin_89263_contig_150162_1130_3

51. O-Succinyl-L-homoserine succinate-lyase (adding cysteine), EC 2.5.1.48
   L-Cysteine + O-Succinyl-L-homoserine ⇌ H+ + Succinate + (2R)-2-azaniumyl-4-{[(2R)-2-azaniumyl-2-carboxylatoethyl]sulfanyl}butanoate  (cytosol)
   Genes: mca_mca_bin_89263_contig_150162_1130_3

52. L-cystathionine L-homocysteine-lyase (deaminating; pyruvate-forming), EC 4.4.1.8, 4.4.1.13
   H2O + (2R)-2-azaniumyl-4-{[(2R)-2-azaniumyl-2-carboxylatoethyl]sulfanyl}butanoate → Pyruvate + NH3 + Homocysteine  (cytosol)
   Genes: mca_mca_bin_89263_contig_150162_1145_3

53. O-succinylhomoserine lyase (methanethiol), EC 2.5.1.48
   O-Succinyl-L-homoserine + MTTL → H+ + L-Methionine + Succinate  (cytosol)
   Genes: mca_mca_bin_89263_contig_150162_1130_3

54. ATP:L-methionine S-adenosyltransferase, EC 2.5.1.6, 2.4.2.13
   H2O + ATP + L-Methionine → PPi + Phosphate + H+ + S-Adenosyl-L-methionine  (cytosol)
   Genes: mca_mca_bin_89263_contig_123230_614_3

55. S-Adenosyl-L-methionine:8-amino-7-oxononanoate aminotransferase, EC 2.6.1.62
   S-Adenosyl-L-methionine + 8-Amino-7-oxononanoate ⇌ 7-8-Diaminononanoate + S-Adenosyl-4-methylthio-2-oxobutanoate  (cytosol)
   Genes: mca_mca_bin_89263_contig_102204_1375_149

56. coproporphyrinogen-III:S-adenosyl-L-methionine oxidoreductase(decarboxylating), EC 1.3.99.22, 1.3.98.3
   2 S-Adenosyl-L-methionine + CoproporphyrinogenIII → 2 CO2 + 2 L-Methionine + ProtoporphyrinogenIX + 2 5'-Deoxyadenosine  (cytosol)
   Genes: mca_mca_bin_89263_contig_96473_2245_1319

57. S-adenosyl-L-methionine:2-nonaprenyl-3-methyl-5-hydroxy-6-methoxy-1,4-benzoquinone 3-O-methyltransferase, EC 2.1.1.64
   S-Adenosyl-L-methionine + 3-Demethylubiquinone-9 ⇌ S-Adenosyl-homocysteine + Ubiquinone-9  (cytosol)
   Genes: mca_mca_bin_89263_contig_1152_1674_550

58. 5-demethylubiquinone-8 methyltransferase, EC 2.1.1.64
   S-Adenosyl-L-methionine + 2-Octaprenyl-3-methyl-5-hydroxy-6-methoxy-1,4-benzoquinol ⇌ H+ + S-Adenosyl-homocysteine + Ubiquinol-8  (cytosol)
   Genes: mca_mca_bin_89263_contig_1152_1674_550

59. 3-demethylubiquinone-9 3-o-methyltransferase, EC 2.1.1.64
   S-Adenosyl-L-methionine + 2-Octaprenyl-3-methyl-5-hydroxy-6-methoxy-1,4-benzoquinone ⇌ H+ + S-Adenosyl-homocysteine + Ubiquinone-8  (cytosol)
   Genes: mca_mca_bin_89263_contig_1152_1674_550

60. R08781, EC 2.1.1.64
   S-Adenosyl-L-methionine + 2-Polyprenyl-3-methyl-5-hydroxy-6-methoxy-1,4-benzoquinone ⇌ H+ + S-Adenosyl-homocysteine + Q  (cytosol)
   Genes: mca_mca_bin_89263_contig_1152_1674_550

61. NADH:ubiquinone oxidoreductase, EC 7.1.1.2, 1.6.5.3
   H+ + NADH + Q → NAD + QH2  (cytosol)
   Genes: (mca_mca_bin_89263_contig_123075_4144_3569 or mca_mca_bin_89263_contig_37877_1101_16 or mca_mca_bin_89263_contig_93167_3398_2157 or mca_mca_bin_89263_contig_93167_2069_120 or mca_mca_bin_89263_contig_96491_2263_812) and mca_mca_bin_89263_contig_141469_1223_3

62. O-phosphorylhomoserine:selenocysteine Se-(3-amino-3-carboxypropyl)transferase, EC 2.5.1.48
   Selenocysteine + O-Phosphorylhomoserine ⇌ Phosphate + H+ + Selenocystathionine  (cytosol)
   Genes: mca_mca_bin_89263_contig_150162_1130_3

63. Cystathionine L-homocysteine-lyase (deaminating), EC 4.4.1.8, 4.4.1.13
   H2O + Cystathionine → Pyruvate + NH3 + Homocysteine  (cytosol)
   Genes: mca_mca_bin_89263_contig_150162_1145_3

64. D-glyceraldehyde-3-phosphate aldose-ketose-isomerase, EC 5.3.1.1
   Glyceraldehyde3-phosphate ⇌ Glycerone-phosphate  (cytosol)
   Genes: mca_mca_bin_89263_contig_71911_12_755

65. D-fructose-1,6-bisphosphate D-glyceraldehyde-3-phosphate-lyase (glycerone-phosphate-forming), EC 4.1.2.13, 4.1.2.7
   D-fructose-1,6-bisphosphate ⇌ Glyceraldehyde3-phosphate + Glycerone-phosphate  (cytosol)
   Genes: mca_mca_bin_89263_contig_86435_468_1517

66. Sedoheptulose 1,7-bisphosphate D-glyceraldehyde-3-phosphate-lyase, EC 4.1.2.13, 4.1.2.7
   Sedoheptulose 1,7-bisphosphate ⇌ Glycerone-phosphate + D-Erythrose4-phosphate  (cytosol)
   Genes: mca_mca_bin_89263_contig_86435_468_1517

67. D-Fructose 1-phosphate D-glyceraldehyde-3-phosphate-lyase, EC 4.1.2.13, 4.1.2.7
   D-fructose-1-phosphate ⇌ Glycerone-phosphate + D-Glyceraldehyde  (cytosol)
   Genes: mca_mca_bin_89263_contig_86435_468_1517

68. beta-D-fructose-1,6-bisphosphate D-glyceraldehyde-3-phosphate-lyase (glycerone-phosphate-forming), EC 4.1.2.13, 4.1.2.7
   1,6-di-O-phosphonato-beta-D-fructofuranose ⇌ Glyceraldehyde3-phosphate + Glycerone-phosphate  (cytosol)
   Genes: mca_mca_bin_89263_contig_86435_468_1517

69. (1S,2R)-1-C-(indol-3-yl)glycerol 3-phosphate D-glyceraldehyde-3-phosphate-lyase, EC 4.2.1.20
   Indoleglycerol phosphate ⇌ indol + Glyceraldehyde3-phosphate  (cytosol)
   Genes: mca_mca_bin_89263_contig_178666_1022_309 and mca_mca_bin_89263_contig_178666_2251_1076

70. L-serine hydro-lyase (adding indole; L-tryptophan-forming), EC 4.2.1.20
   L-Serine + indol → H2O + L-Tryptophan  (cytosol)
   Genes: mca_mca_bin_89263_contig_178666_1022_309 and mca_mca_bin_89263_contig_178666_2251_1076

71. Phosphoenolpyruvate:D-erythrose-4-phosphate C-(1-carboxyvinyl)transferase (phosphate hydrolysing, 2-carboxy-2-oxoethyl-forming), EC 2.5.1.54, 4.1.2.15
   H2O + Phosphoenolpyruvate + D-Erythrose4-phosphate → Phosphate + DAHP  (cytosol)
   Genes: mca_mca_bin_89263_contig_126534_6_815

72. 2-Dehydro-3-deoxy-D-arabino-heptonate 7-phosphate phosphate-lyase (cyclyzing), EC 4.2.3.4, 4.6.1.3
   DAHP → Phosphate + 5-Dehydroquinate  (cytosol)
   Genes: mca_mca_bin_89263_contig_97202_1944_892

73. 3-aminopropanal:NAD+ oxidoreductase, EC 1.2.1.19, 1.5.1.35
   2 H+ + NADH + beta-Alanine ⇌ H2O + NAD + 3-Aminopropanal  (cytosol)
   Genes: mca_mca_bin_89263_contig_118634_1313_3

74. 2-oxobutanoate:ferredoxin 2-oxidoreductase (CoA-propionylating), EC 1.2.7.1, 1.2.7.2
   CoA + 2-Oxobutyrate + 2 Oxidizedferredoxin → H+ + CO2 + 2 Reducedferredoxin + Propionyl-CoA  (cytosol)
   Genes: mca_mca_bin_89263_contig_136503_1216_2 and mca_mca_bin_89263_contig_138312_1075_2877

75. Ferredoxin:NADP+ oxidoreductase, EC 1.18.1.2, 1.6.7.1
   H+ + NADP + 2 Reducedferredoxin → NADPH + 2 Oxidizedferredoxin  (cytosol)
   Genes: mca_mca_bin_89263_contig_152055_1611_340

76. 2-oxoglutarate synthase, EC 1.2.7.3, 1.2.7.9
   H+ + CO2 + 2 Reducedferredoxin + Succinyl-CoA ⇌ CoA + 2-Oxoglutarate + 2 Oxidizedferredoxin  (cytosol)
   Genes: (mca_mca_bin_89263_contig_138312_1075_2877 or mca_mca_bin_89263_contig_138312_1069_2892) and mca_mca_bin_89263_contig_138312_2950_3948

77. L-Glutamate:NAD+ oxidoreductase (deaminating), EC 1.4.1.2
   H2O + NAD + L-Glutamate ⇌ H+ + NH3 + NADH + 2-Oxoglutarate  (cytosol)
   Genes: mca_mca_bin_89263_contig_53128_274_1503

78. L-Glutamate:NADP+ oxidoreductase (deaminating), EC 1.4.1.4
   H2O + NADP + L-Glutamate ⇌ H+ + NH3 + NADPH + 2-Oxoglutarate  (cytosol)
   Genes: mca_mca_bin_89263_contig_53128_280_1500

79. 2,5-dioxopentanoate:NADP+ 5-oxidoreductase, EC 1.2.1.26
   H2O + NADP + 2,5-Dioxopentanoate ⇌ 2 H+ + NADPH + 2-Oxoglutarate  (cytosol)
   Genes: mca_mca_bin_89263_contig_118634_1313_3

80. L-Leucine:2-oxoglutarate aminotransferase, EC 2.6.1.42
   2-Oxoglutarate + L-Leucine ⇌ L-Glutamate + 4MOP  (cytosol)
   Genes: mca_mca_bin_89263_contig_157970_4372_3464 or mca_mca_bin_89263_contig_83227_1441_2319

81. L-Glutamate:ammonia ligase (ADP-forming), EC 6.3.1.2
   NH3 + ATP + L-Glutamate → Phosphate + H+ + ADP + L-Glutamine  (cytosol)
   Genes: mca_mca_bin_89263_contig_84514_591_4

82. L-Glutamine amidohydrolase, EC 6.3.5.5, 2.7.2.9
   H2O + L-Glutamine → NH3 + L-Glutamate  (cytosol)
   Genes: mca_mca_bin_89263_contig_75487_1895_555

83. glutamate racemase, EC 5.1.1.3
   L-Glutamate ⇌ D-Glutamate  (cytosol)
   Genes: mca_mca_bin_89263_contig_97926_538_1275

84. UDP-N-acetylmuramoyl-L-alanine:D-glutamate ligase(ADP-forming), EC 6.3.2.9
   ATP + D-Glutamate + UDP-N-acetylmuramoyl-L-alanine → Phosphate + H+ + ADP + UDP-N-acetylmuramoyl-L-alanyl-D-glutamate  (cytosol)
   Genes: mca_mca_bin_89263_contig_160949_255_1574

85. L-Valine:2-oxoglutarate aminotransferase, EC 2.6.1.42
   2-Oxoglutarate + L-Valine ⇌ L-Glutamate + 3-Methyl-2-oxobutanoate  (cytosol)
   Genes: mca_mca_bin_89263_contig_157970_4372_3464 or mca_mca_bin_89263_contig_83227_1441_2319

86. L-Isoleucine:2-oxoglutarate aminotransferase, EC 2.6.1.42
   2-Oxoglutarate + L-Isoleucine ⇌ L-Glutamate + 3MOP  (cytosol)
   Genes: mca_mca_bin_89263_contig_157970_4372_3464 or mca_mca_bin_89263_contig_83227_1441_2319

87. N2-Acetyl-L-ornithine:2-oxoglutarate aminotransferase, EC 2.6.1.11, 2.6.1.69
   2-Oxoglutarate + N-Acetylornithine ⇌ L-Glutamate + 2-Acetamido-5-oxopentanoate  (cytosol)
   Genes: mca_mca_bin_89263_contig_106912_1962_901

88. leukotriene-C4 hydrolase, EC 2.3.2.2
   H2O + Leukotriene C4 ⇌ L-Glutamate + LTD4  (cytosol)

89. N2-succinyl-L-ornithine:2-oxoglutarate 5-aminotransferase, EC 2.6.1.81
   2-Oxoglutarate + N2-Succinyl-L-ornithine ⇌ L-Glutamate + N-Succinyl-L-glutamate 5-semialdehyde  (cytosol)
   Genes: mca_mca_bin_89263_contig_106912_1962_901

90. N-Succinyl-L-2,6-diaminoheptanedioate:2-oxoglutarate amino-transferase, EC 2.6.1.17
   2-Oxoglutarate + N-Succinyl-L-2,6-diaminopimelate ⇌ L-Glutamate + N-Succinyl-L-2-amino-6-oxopimelate  (cytosol)
   Genes: mca_mca_bin_89263_contig_106912_1965_901

91. L-Glutamate:tRNA(Glu) ligase (AMP-forming), EC 6.1.1.17
   ATP + L-Glutamate + tRNA-Glu → PPi + H+ + AMP + L-Glutamyl-tRNA-Glu  (cytosol)
   Genes: mca_mca_bin_89263_contig_165802_1880_453

92. diamine:2-oxoglutarate aminotransferase, EC 2.6.1.29
   H+ + 2-Oxoglutarate + alpha,omega-Diamine ⇌ L-Glutamate + omega-Aminoaldehyde  (cytosol)
   Genes: mca_mca_bin_89263_contig_106912_1965_901

93. 2-dehydropantoate formaldehyde-lyase (3-methyl-2-oxobutanoate-forming), EC 2.1.2.11
   3-Methyl-2-oxobutanoate + Formaldehyde → 2-Dehydropantoate  (cytosol)
   Genes: mca_mca_bin_89263_contig_180218_1220_402

94. 5,10-Methylenetetrahydrofolate:3-methyl-2-oxobutanoate hydroxymethyltransferase, EC 2.1.2.11
   H2O + 3-Methyl-2-oxobutanoate + 5-10-Methylenetetrahydrofolate ⇌ Tetrahydrofolate + 2-Dehydropantoate  (cytosol)
   Genes: mca_mca_bin_89263_contig_180218_1220_402

95. glycine synthase, EC 2.1.2.10
   NAD + Glycine + Tetrahydrofolate → CO2 + NH3 + NADH + 5-10-Methylenetetrahydrofolate  (cytosol)
   Genes: mca_mca_bin_89263_contig_136031_1851_2888

96. S-aminomethyldihydrolipoylprotein:(6S)-tetrahydrofolate aminomethyltransferase (ammonia-forming), EC 2.1.2.10
   Tetrahydrofolate + S-Aminomethyldihydrolipoylprotein → NH3 + 5-10-Methylenetetrahydrofolate + Dihydrolipolprotein  (cytosol)
   Genes: mca_mca_bin_89263_contig_136031_1851_2888

97. (R)-Pantoate:NADP+ 2-oxidoreductase, EC 1.1.1.169
   NADP + Pantoate ⇌ H+ + NADPH + 2-Dehydropantoate  (cytosol)
   Genes: mca_mca_bin_89263_contig_137547_3633_4577

98. UTP:L-glutamine amido-ligase (ADP-forming), EC 6.3.4.2
   H2O + ATP + L-Glutamine + UTP → Phosphate + 2 H+ + ADP + L-Glutamate + CTP  (cytosol)
   Genes: mca_mca_bin_89263_contig_70994_1_1587 or mca_mca_bin_89263_contig_8234_1356_4

99. CTP:D-fructose-6-phosphate 1-phosphotransferase, EC 2.7.1.11
   CTP + D-fructose-6-phosphate → H+ + D-fructose-1,6-bisphosphate + CDP  (cytosol)
   Genes: mca_mca_bin_89263_contig_21602_49_1221

100. CTP:N-acetylneuraminate cytidylyltransferase, EC 2.7.7.43
   CTP + Neu5Ac → PPi + H+ + CMP-N-acetylneuraminate  (cytosol)
   Genes: mca_mca_bin_89263_contig_145394_1462_731

101. CTP:Sedoheptulose 7-phosphate 1-phosphotransferase, EC 2.7.1.11
   CTP + Sedoheptulose7-phosphate → H+ + CDP + Sedoheptulose 1,7-bisphosphate  (cytosol)
   Genes: mca_mca_bin_89263_contig_21602_49_1221

102. CTP:N-acylneuraminate cytidylyltransferase, EC 2.7.7.43
   CTP + N-Acylneuraminate → PPi + H+ + CMP-N-acylneuraminate  (cytosol)
   Genes: mca_mca_bin_89263_contig_145394_1462_731

103. CTP:D-Tagatose 6-phosphate 1-phosphotransferase, EC 2.7.1.11
   CTP + D-Tagatose 6-phosphate → H+ + CDP + D-Tagatose 1,6-biphosphate  (cytosol)
   Genes: mca_mca_bin_89263_contig_21602_49_1221

104. CTP:3-deoxy-D-manno-octulosonate cytidylyltransferase, EC 2.7.7.38
   CTP + KDO → PPi + H+ + CMP-KDO  (cytosol)
   Genes: mca_mca_bin_89263_contig_140162_151_900

105. CTP:N-glycoloylneuraminate cytidylyltransferase, EC 2.7.7.43
   CTP + NeuNGc → PPi + H+ + CMP-NeuNGc  (cytosol)
   Genes: mca_mca_bin_89263_contig_145394_1462_731

106. CTP:D-fructose-6-phosphate 1-phosphotransferase, EC 2.7.1.11
   CTP + 6-O-phosphonato-beta-D-fructofuranose → H+ + CDP + 1,6-di-O-phosphonato-beta-D-fructofuranose  (cytosol)
   Genes: mca_mca_bin_89263_contig_21602_49_1221

107. CTP:N-acetylneuraminate cytidylyltransferase, EC 2.7.7.43
   CTP + 5-acetamido-3,5-dideoxy-D-glycero-alpha-D-galacto-non-2-ulopyranosonate → PPi + H+ + CMP-N-acetylneuraminate  (cytosol)
   Genes: mca_mca_bin_89263_contig_145394_1462_731

108. CTP:N-acetylneuraminate cytidylyltransferase, EC 2.7.7.43
   CTP + 5-acetamido-3,5-dideoxy-D-glycero-beta-D-galacto-non-2-ulopyranosonate → PPi + H+ + CMP-N-acetylneuraminate  (cytosol)
   Genes: mca_mca_bin_89263_contig_145394_1462_731

109. hydrogen-carbonate:L-glutamine amido-ligase (ADP-forming, carbamate-phosphorylating), EC 6.3.5.5, 2.7.2.9
   H2O + 2 ATP + H2CO3 + L-Glutamine → Phosphate + 2 H+ + 2 ADP + L-Glutamate + Carbamoylphosphate  (cytosol)
   Genes: mca_mca_bin_89263_contig_75487_1895_555

110. Carbamoyl-phosphate:L-ornithine carbamoyltransferase, EC 2.1.3.3
   Ornithine + Carbamoylphosphate ⇌ Phosphate + H+ + Citrulline  (cytosol)

111. Chorismate pyruvate-lyase (amino-accepting), EC 4.1.3.27
   L-Glutamine + Chorismate → H+ + Pyruvate + L-Glutamate + Anthranilate  (cytosol)
   Genes: mca_mca_bin_89263_contig_24872_3013_4485 and mca_mca_bin_89263_contig_24872_4491_5045

112. N-(5-Phospho-D-ribosyl)anthranilate:pyrophosphate phosphoribosyl-transferase, EC 2.4.2.18
   Anthranilate + PRPP → PPi + H+ + N-5-phosphoribosyl-anthranilate  (cytosol)
   Genes: mca_mca_bin_89263_contig_166316_11_958

113. 5-phosphoribosylamine:diphosphate phospho-alpha-D-ribosyltransferase (glutamate-amidating), EC 2.4.2.14
   H2O + L-Glutamine + PRPP → PPi + H+ + L-Glutamate + 5-Phosphoribosylamine  (cytosol)
   Genes: mca_mca_bin_89263_contig_127390_69_1505

114. putrescine:2-oxoglutarate aminotransferase, EC 2.6.1.29
   2-Oxoglutarate + Putrescine → L-Glutamate + 4-Aminobutanal  (cytosol)
   Genes: mca_mca_bin_89263_contig_106912_1965_901

115. LL-2,6-diaminoheptanedioate:2-oxoglutarate aminotransferase, EC 2.6.1.83
   2-Oxoglutarate + LL-2,6-Diaminopimelate → H2O + H+ + L-Glutamate + tetrahydrodipicolinate  (cytosol)
   Genes: mca_mca_bin_89263_contig_106912_1965_901

116. Formylmethanofuran:(acceptor) oxidoreductase, EC 1.2.99.5
   H+ + CO2 + 2 Reducedferredoxin + Methanofuran → H2O + 2 Oxidizedferredoxin + Formylmethanofuran  (cytosol)
   Genes: mca_mca_bin_89263_contig_126909_3131_2406

117. (S)-malate:NAD+ oxidoreductase, EC 1.1.1.37
   NAD + L-Malate ⇌ H+ + NADH + Oxaloacetate  (cytosol)
   Genes: mca_mca_bin_89263_contig_106570_1203_2141 or mca_mca_bin_89263_contig_47226_963_1

118. GTP 7,8-8,9-dihydrolase (diphosphate-forming), EC 3.5.4.25
   3 H2O + GTP → PPi + 3 H+ + Formate + 2,5-Diamino-6-(5'-phosphoribosylamino)-4-pyrimidineone  (cytosol)
   Genes: mca_mca_bin_89263_contig_108644_244_1428

119. 2,5-Diamino-6-hydroxy-4-(5-phosphoribosylamino)-pyrimidine 2-aminohydrolase, EC 3.5.4.26
   H2O + H+ + 2,5-Diamino-6-(5'-phosphoribosylamino)-4-pyrimidineone → NH3 + 5-Amino-6--5-phosphoribosylaminouracil  (cytosol)
   Genes: mca_mca_bin_89263_contig_116626_1047_22

120. 5-amino-6-(5-phosphoribitylamino)uracil:NADP+ 1'-oxidoreductase, EC 1.1.1.193
   NADP + 5-Amino-6--5-phosphoribitylaminouracil ⇌ H+ + NADPH + 5-Amino-6--5-phosphoribosylaminouracil  (cytosol)
   Genes: mca_mca_bin_89263_contig_116626_1047_22

121. meso-2,6-diaminoheptanedioate carboxy-lyase (L-lysine-forming), EC 4.1.1.20
   H+ + meso-2,6-Diaminopimelate → CO2 + L-Lysine  (cytosol)
   Genes: mca_mca_bin_89263_contig_3745_904_2127

122. (S)-ureidoglycolate amidohydrolase (decarboxylating), EC 3.5.3.19, 3.5.1.116
   H2O + 2 H+ + Ureidoglycolate → CO2 + 2 NH3 + Glyoxalate  (cytosol)
   Genes: mca_mca_bin_89263_contig_10679_759_1595

123. Glycolate:oxygen 2-oxidoreductase, EC 1.1.3.15, 1.1.3.1
   O2 + Glycolate → H2O2 + Glyoxalate  (cytosol)
   Genes: mca_mca_bin_89263_contig_102825_1976_3103

124. L-Aspartate ammonia-lyase, EC 4.3.1.1
   L-Aspartate → NH3 + Fumarate  (cytosol)
   Genes: mca_mca_bin_89263_contig_146829_1779_394

125. (S)-malate hydro-lyase (fumarate-forming), EC 4.2.1.2
   L-Malate ⇌ H2O + Fumarate  (cytosol)
   Genes: mca_mca_bin_89263_contig_146829_1779_394

126. N6-(1,2-dicarboxyethyl)AMP AMP-lyase (fumarate-forming), EC 4.3.2.2
   Adenylosuccinate ⇌ AMP + Fumarate  (cytosol)
   Genes: mca_mca_bin_89263_contig_99289_2465_3592

127. 1-(5'-Phosphoribosyl)-5-amino-4-(N-succinocarboxamide)-imidazole AMP-lyase, EC 4.3.2.2
   SAICAR ⇌ H+ + Fumarate + AICAR  (cytosol)
   Genes: mca_mca_bin_89263_contig_99289_2465_3592

128. Fumarate dependent DHORD, EC 1.3.98.1, 1.3.3.1
   Fumarate + S-Dihydroorotate → Succinate + Orotate  (cytosol)
   Genes: mca_mca_bin_89263_contig_160454_3615_4625

129. glutathione gamma-glutamylaminopeptidase, EC 3.4.19.13
   H2O + GSH → L-Glutamate + Cys-Gly  (cytosol)
   Genes: mca_mca_bin_89263_contig_100947_256_1719

130. L-cysteinylglycine dipeptidase, EC 3.4.11.1, 3.4.1.1
   H2O + Cys-Gly → L-Cysteine + Glycine  (cytosol)
   Genes: mca_mca_bin_89263_contig_155553_2838_1945

131. rxn12003, EC 3.4.11.1, 3.4.1.1
   H2O + R-S-Cysteinylglycine ⇌ H+ + Glycine + R-S-Alanine  (cytosol)
   Genes: mca_mca_bin_89263_contig_155553_2838_1945

132. L-Arginine amidinohydrolase, EC 3.5.3.1
   H2O + L-Arginine → Ornithine + Urea  (cytosol)
   Genes: mca_mca_bin_89263_contig_127280_1327_2538

133. UTP:ammonia ligase(ADP-forming), EC 6.3.4.2
   NH3 + ATP + UTP → Phosphate + 2 H+ + ADP + CTP  (cytosol)
   Genes: mca_mca_bin_89263_contig_70994_1_1587 or mca_mca_bin_89263_contig_8234_1356_4

134. 2-phospho-D-glycerate hydro-lyase (phosphoenolpyruvate-forming), EC 4.2.1.11
   2-Phospho-D-glycerate ⇌ H2O + Phosphoenolpyruvate  (cytosol)
   Genes: mca_mca_bin_89263_contig_77575_2934_3548

135. L-arogenate hydro-lyase (decarboxylating; L-phenylalanine-forming), EC 4.2.1.51
   H+ + Pretyrosine → H2O + CO2 + L-Phenylalanine  (cytosol)
   Genes: mca_mca_bin_89263_contig_44350_1917_2963

136. Glycolate:NAD+ oxidoreductase, EC 1.1.1.29
   NAD + Glycolate → H+ + NADH + Glyoxalate  (cytosol)
   Genes: mca_mca_bin_89263_contig_165578_1422_514

137. 2-Phosphonoacetaldehyde phosphonohydrolase, EC 3.11.1.1
   H2O + Phosphonoacetaldehyde → Phosphate + H+ + Acetaldehyde  (cytosol)
   Genes: mca_mca_bin_89263_contig_136962_2776_1976

138. D-glucosamine-6-phosphate aminohydrolase (ketol isomerizing), EC 3.5.99.6, 5.3.1.10
   H2O + D-Glucosamine phosphate → NH3 + D-fructose-6-phosphate  (cytosol)
   Genes: mca_mca_bin_89263_contig_160376_217_966

139. ATP:D-fructose-6-phosphate 1-phosphotransferase, EC 2.7.1.11
   ATP + D-fructose-6-phosphate → H+ + ADP + D-fructose-1,6-bisphosphate  (cytosol)
   Genes: mca_mca_bin_89263_contig_21602_49_1221

140. UTP:D-fructose-6-phosphate 1-phosphotransferase, EC 2.7.1.11
   UTP + D-fructose-6-phosphate → H+ + UDP + D-fructose-1,6-bisphosphate  (cytosol)
   Genes: mca_mca_bin_89263_contig_21602_49_1221

141. ITP:D-fructose-6-phosphate 1-phosphotransferase, EC 2.7.1.11
   D-fructose-6-phosphate + ITP → H+ + D-fructose-1,6-bisphosphate + IDP  (cytosol)
   Genes: mca_mca_bin_89263_contig_21602_49_1221

142. D-mannose-6-phosphate aldose-ketose-isomerase, EC 5.3.1.8
   D-mannose-6-phosphate ⇌ D-fructose-6-phosphate  (cytosol)
   Genes: mca_mca_bin_89263_contig_149586_501_1664

143. ATP:glycerol 3-phosphotransferase, EC 2.7.1.30
   ATP + Glycerol → H+ + ADP + Glycerol-3-phosphate  (cytosol)
   Genes: mca_mca_bin_89263_contig_44008_2903_1434

144. D-Glucitol:NAD+ 2-oxidoreductase, EC 1.1.1.14
   NAD + Sorbitol ⇌ H+ + NADH + D-Fructose  (cytosol)
   Genes: mca_mca_bin_89263_contig_137368_532_1518

145. D-glucose aldose-ketose-isomerase, EC 5.3.1.5
   D-Glucose ⇌ D-Fructose  (cytosol)
   Genes: mca_mca_bin_89263_contig_154541_2144_837

146. D-glucose aldose-ketose-isomerase, EC 5.3.1.5
   beta-D-Glucose ⇌ D-Fructose  (cytosol)
   Genes: mca_mca_bin_89263_contig_154541_2144_837

147. alpha-D-Glucose aldose-ketose-isomerase, EC 5.3.1.5
   ALPHA-D-GLUCOSE ⇌ D-Fructose  (cytosol)
   Genes: mca_mca_bin_89263_contig_154541_2144_837

148. chorismate pyruvate-lyase (amino-accepting; anthranilate-forming), EC 4.1.3.27
   NH3 + Chorismate → H2O + H+ + Pyruvate + Anthranilate  (cytosol)
   Genes: mca_mca_bin_89263_contig_24872_3013_4485 and mca_mca_bin_89263_contig_24872_4491_5045

149. (2R,3S)-3-methylmalate:NAD+ oxidoreductase, EC 1.1.1.85
   NAD + D-erythro-3-Methylmalate → CO2 + NADH + 2-Oxobutyrate  (cytosol)
   Genes: mca_mca_bin_89263_contig_47226_948_1

150. D-Ribose 1,5-phosphomutase, EC 5.4.2.2, 2.7.5.1
   Ribose 1-phosphate ⇌ ribose-5-phosphate  (cytosol)
   Genes: mca_mca_bin_89263_contig_149586_1728_2855

151. IMP:NAD+ oxidoreductase, EC 1.1.1.205, 1.2.1.14
   H2O + NAD + IMP ⇌ H+ + NADH + XMP  (cytosol)
   Genes: mca_mca_bin_89263_contig_131017_3_1172

152. IMP:L-aspartate ligase (GDP-forming), EC 6.3.4.4
   GTP + L-Aspartate + IMP → Phosphate + 2 H+ + GDP + Adenylosuccinate  (cytosol)
   Genes: mca_mca_bin_89263_contig_110304_2522_3502

153. L-Histidinol:NAD+ oxidoreductase, EC 1.1.1.23
   H2O + 2 NAD + L-Histidinol → 3 H+ + 2 NADH + L-Histidine  (cytosol)
   Genes: mca_mca_bin_89263_contig_139262_2_1084

154. butanal:NAD+ oxidoreductase (CoA-acylating), EC 1.2.1.10
   NAD + CoA + Butanal ⇌ H+ + NADH + Butyryl-CoA  (cytosol)
   Genes: mca_mca_bin_89263_contig_138006_435_1856

155. 2,3-Dihydroxy-3-methylbutanoate hydro-lyase, EC 4.2.1.9
   2,3-Dihydroxy-isovalerate → H2O + 3-Methyl-2-oxobutanoate  (cytosol)
   Genes: mca_mca_bin_89263_contig_64020_1632_3293

156. Adenosine ribohydrolase, EC 3.2.2.1
   H2O + Adenosine → D-Ribose + Adenine  (cytosol)
   Genes: mca_mca_bin_89263_contig_32438_453_1337

157. Xanthosine ribohydrolase, EC 3.2.2.1
   H2O + Xanthosine ⇌ D-Ribose + XAN  (cytosol)
   Genes: mca_mca_bin_89263_contig_32438_453_1337

158. N-D-ribosylpurine ribohydrolase, EC 3.2.2.1
   H2O + Nebularine ⇌ D-Ribose + Purine  (cytosol)
   Genes: mca_mca_bin_89263_contig_32438_453_1337

159. N-D-ribosylpurine ribohydrolase, EC 3.2.2.1
   H2O + Nebularine ⇌ Purine + beta-D-Ribofuranose  (cytosol)
   Genes: mca_mca_bin_89263_contig_32438_453_1337

160. Adenosine ribohydrolase, EC 3.2.2.1
   H2O + Adenosine ⇌ Adenine + beta-D-Ribofuranose  (cytosol)
   Genes: mca_mca_bin_89263_contig_32438_453_1337

161. Guanosine ribohydrolase, EC 3.2.2.1
   H2O + Guanosine ⇌ Guanine + beta-D-Ribofuranose  (cytosol)
   Genes: mca_mca_bin_89263_contig_32438_453_1337

162. Inosine ribohydrolase, EC 3.2.2.1
   H2O + Inosine ⇌ HYXN + beta-D-Ribofuranose  (cytosol)
   Genes: mca_mca_bin_89263_contig_32438_453_1337

Subsystem: map01100